A KEGG organism pathway
Organism: Rhizobium croatiense (Prokaryotes > Bacteria > Alphaproteobacteria > Rhizobium) (part 6 of 7)
The steps and any description are KEGG's general ones. This genome's genes are matched to them by orthology.

Further reactions:
Xanthosine 5'-phosphate <=> Xanthosine. Xanthosine 5'-phosphate + H2O <=> Xanthosine + Orthophosphate (R02719, EC 3.1.3.5). Catalysed by 5'/3'-nucleotidase: surE; 5'-nucleotidase / UDP-sugar diphosphatase: PYR68_16275.
Xanthosine <=> Xanthine. Xanthosine + Orthophosphate <=> Xanthine + alpha-D-Ribose 1-phosphate (R02297, EC 2.4.2.1). Catalysed by purine-nucleoside phosphorylase: PYR68_20730.
dGTP <=> dGMP. dGTP + H2O <=> dGMP + Diphosphate (R01855, EC 3.6.1.-). Catalysed by XTP/dITP diphosphohydrolase: rdgB (PYR68_00020).
dGTP <=> Deoxyguanosine. dGTP + H2O <=> Deoxyguanosine + Triphosphate (R01856, EC 3.1.5.1). Catalysed by dGTPase: PYR68_07445.
Deoxyguanosine <=> dGMP. dGMP + H2O <=> Deoxyguanosine + Orthophosphate (R01968, EC 3.1.3.5, 3.1.3.89). Catalysed by 5'/3'-nucleotidase: surE; 5'-nucleotidase: PYR68_05310; 5'-nucleotidase / UDP-sugar diphosphatase: PYR68_16275.
Deoxyguanosine <=> Guanine. Deoxyguanosine + Orthophosphate <=> Guanine + 2-Deoxy-D-ribose 1-phosphate (R01969, EC 2.4.2.1). Catalysed by purine-nucleoside phosphorylase: PYR68_20730.
Dihydrofolate <=> Folate. Dihydrofolate + NAD+ <=> Folate + NADH + H+ (R02235, EC 1.5.1.3). Catalysed by dihydrofolate reductase: PYR68_12420.
Folate <=> Tetrahydrofolate. Tetrahydrofolate + 2 NAD+ <=> Folate + 2 NADH + 2 H+ (R00937, EC 1.5.1.3). Catalysed by dihydrofolate reductase: PYR68_12420.
Tetrahydrofolate <=> 10-Formyltetrahydrofolate. 10-Formyltetrahydrofolate + H2O <=> Formate + Tetrahydrofolate (R00944, EC 3.5.1.10). Catalysed by formyltetrahydrofolate deformylase: purU (PYR68_20885).
Folinic acid <=> 5,10-Methenyltetrahydrofolate. ATP + Folinic acid + H+ <=> ADP + Orthophosphate + 5,10-Methenyltetrahydrofolate (R02301, EC 6.3.3.2). Catalysed by 5-formyltetrahydrofolate cyclo-ligase: PYR68_15830.
Tetrahydrofolate <=> 10-Formyltetrahydrofolate. L-Methionyl-tRNA + 10-Formyltetrahydrofolate <=> Tetrahydrofolate + N-Formylmethionyl-tRNA (R03940, EC 2.1.2.9). Catalysed by methionyl-tRNA formyltransferase: fmt (PYR68_00295).
Tetrahydrofolate <=> 5,10-Methenyltetrahydrofolate. 5'-Phosphoribosylglycinamide + 5,10-Methenyltetrahydrofolate + H2O <=> 5'-Phosphoribosyl-N-formylglycinamide + Tetrahydrofolate (R04326, EC 2.1.2.2). Catalysed by phosphoribosylglycinamide formyltransferase 1: purN.
Folate <=> Tetrahydrofolate. Tetrahydrofolate + 2 NADP+ <=> Folate + 2 NADPH + 2 H+ (R00940, EC 1.5.1.3). Catalysed by dihydrofolate reductase: PYR68_12420.
Dihydrofolate <=> Folate. Dihydrofolate + NADP+ <=> Folate + NADPH + H+ (R02236, EC 1.5.1.3). Catalysed by dihydrofolate reductase: PYR68_12420.
L-Methionine <=> Methanethiol. O-Acetyl-L-homoserine + Methanethiol <=> L-Methionine + Acetate (R00651, EC 2.5.1.49). Catalysed by O-acetylhomoserine (thiol)-lyase: PYR68_06205.
Thiosulfate <=> Sulfite. Thiosulfate + Cyanide ion <=> Sulfite + Thiocyanate (R01931, EC 2.8.1.1). Catalysed by thiosulfate/3-mercaptopyruvate sulfurtransferase: sseA.
AMP <=> Adenine. AMP + H2O <=> Adenine + D-Ribose 5-phosphate (R00182, EC 3.2.2.4). Catalysed by AMP nucleosidase: PYR68_05070.
Adenosine <=> Adenine. Adenosine + Orthophosphate <=> Adenine + alpha-D-Ribose 1-phosphate (R01561, EC 2.4.2.1). Catalysed by purine-nucleoside phosphorylase: PYR68_20730; purine-nucleoside/S-methyl-5'-thioadenosine phosphorylase / adenosine deaminase: pgeF.
AMP <=> Adenine. AMP + Diphosphate <=> Adenine + 5-Phospho-alpha-D-ribose 1-diphosphate (R00190, EC 2.4.2.7). Catalysed by adenine phosphoribosyltransferase: PYR68_13565.
ATP <=> AMP. ATP + H2O <=> AMP + Diphosphate (R00087, EC 3.6.1.9). Catalysed by nucleoside triphosphate diphosphatase: mazG.
ATP <=> 3',5'-Cyclic AMP. ATP <=> 3',5'-Cyclic AMP + Diphosphate (R00089, EC 4.6.1.1). Catalysed by adenylate cyclase: PYR68_03670, PYR68_03700, PYR68_04295, PYR68_05765, PYR68_09120, PYR68_09280, PYR68_10805, PYR68_10910, PYR68_11235, PYR68_11915, PYR68_12510, PYR68_16490, PYR68_16590, PYR68_16595, PYR68_17095, PYR68_17160.
dATP <=> dADP. dATP + Pyruvate <=> dADP + Phosphoenolpyruvate (R01138, EC 2.7.1.40). Catalysed by pyruvate kinase: pyk.
dADP <=> dAMP. ATP + dAMP <=> ADP + dADP (R01547, EC 2.7.4.3). Catalysed by adenylate kinase: PYR68_06795.
dAMP <=> Deoxyadenosine. dAMP + H2O <=> Deoxyadenosine + Orthophosphate (R02088, EC 3.1.3.5, 3.1.3.89). Catalysed by 5'/3'-nucleotidase: surE; 5'-nucleotidase: PYR68_05310; 5'-nucleotidase / UDP-sugar diphosphatase: PYR68_16275.
Deoxyadenosine <=> Deoxyinosine. Deoxyadenosine + H2O <=> Deoxyinosine + Ammonia (R02556, EC 3.5.4.4). Catalysed by adenosine deaminase: PYR68_20755.
Deoxyadenosine <=> Adenine. Deoxyadenosine + Orthophosphate <=> Adenine + 2-Deoxy-D-ribose 1-phosphate (R02557, EC 2.4.2.1). Catalysed by purine-nucleoside phosphorylase: PYR68_20730.
Cob(II)yrinate a,c diamide <=> Cob(I)yrinate a,c diamide. 2 Cob(II)yrinate a,c diamide + Reduced FMN <=> 2 Cob(I)yrinate a,c diamide + FMN + 2 H+ (R05218, EC 1.16.8.-). Catalysed by cob(II)yrinic acid a,c-diamide reductase: PYR68_09730.
Cob(I)yrinate a,c diamide <=> Adenosyl cobyrinate a,c diamide. Cob(I)yrinate a,c diamide + ATP <=> Adenosyl cobyrinate a,c diamide + Triphosphate (R05220, EC 2.5.1.17). Catalysed by cob(I)alamin adenosyltransferase: PYR68_17830; cob(I)alamin adenosyltransferase: cobO.
1-(5'-Phosphoribosyl)-5-amino-4-imidazolecarboxamide <=> 5-Amino-4-imidazolecarboxyamide. 1-(5'-Phosphoribosyl)-5-amino-4-imidazolecarboxamide + Diphosphate <=> 5-Amino-4-imidazolecarboxyamide + 5-Phospho-alpha-D-ribose 1-diphosphate (R04378, EC 2.4.2.7). Catalysed by adenine phosphoribosyltransferase: PYR68_13565.
Hypoxanthine <=> Adenine. Adenine + H2O <=> Hypoxanthine + Ammonia (R01244, EC 3.5.4.2). Catalysed by adenine deaminase: ade (PYR68_13855), PYR68_15560.
Hypoxanthine <=> Deoxyinosine. Deoxyinosine + Orthophosphate <=> Hypoxanthine + 2-Deoxy-D-ribose 1-phosphate (R02748, EC 2.4.2.1). Catalysed by purine-nucleoside phosphorylase: PYR68_20730.
IMP <=> Hypoxanthine. IMP + Diphosphate <=> Hypoxanthine + 5-Phospho-alpha-D-ribose 1-diphosphate (R01132, EC 2.4.2.8). Catalysed by hypoxanthine phosphoribosyltransferase: hpt.
Dimethylallyl diphosphate <=> tRNA containing 6-isopentenyladenosine. Dimethylallyl diphosphate + tRNA adenine <=> Diphosphate + tRNA containing 6-isopentenyladenosine (R01122, EC 2.5.1.75). Catalysed by tRNA dimethylallyltransferase: miaA (PYR68_12395).
alpha-D-Glucose <=> D-Fructose (R00878, EC 5.3.1.5). Catalysed by xylose isomerase: PYR68_08960, xylA (PYR68_16830).
D-Fructose <=> D-Fructose 6-phosphate. ATP + D-Fructose <=> ADP + D-Fructose 6-phosphate (R00760, EC 2.7.1.4). Catalysed by fructokinase: PYR68_00595.
D-Fructose 1-phosphate <=> Glycerone phosphate. D-Fructose 1-phosphate <=> Glycerone phosphate + D-Glyceraldehyde (R02568, EC 4.1.2.13). Catalysed by fructose-bisphosphate aldolase, class I: PYR68_16035.
D-Mannose <=> D-Mannose 6-phosphate. Protein N(pi)-phospho-L-histidine + D-Mannose <=> Protein histidine + D-Mannose 6-phosphate (R02630, EC 2.7.1.191). Catalysed by mannose PTS system EIIA component: PYR68_19840.
alpha-D-Glucose <=> beta-D-Glucose (R01602, EC 5.1.3.3). Catalysed by aldose 1-epimerase: PYR68_17055, PYR68_19180.
beta-D-Glucose <=> beta-D-Glucose 6-phosphate. ATP + beta-D-Glucose <=> ADP + beta-D-Glucose 6-phosphate (R01600, EC 2.7.1.2). Catalysed by glucokinase: PYR68_20620.
CTP <=> CMP. CTP + H2O <=> CMP + Diphosphate (R00515, EC 3.6.1.9, 3.6.1.-). Catalysed by nucleoside triphosphate diphosphatase: mazG; nucleoside triphosphate pyrophosphatase: PYR68_01315, PYR68_19685.
CMP <=> Cytidine. CMP + H2O <=> Cytidine + Orthophosphate (R00511, EC 3.1.3.5). Catalysed by 5'/3'-nucleotidase: surE; 5'-nucleotidase / UDP-sugar diphosphatase: PYR68_16275.
Cytidine <=> Uridine. Cytidine + H2O <=> Uridine + Ammonia (R01878, EC 3.5.4.5). Catalysed by cytidine deaminase: PYR68_20725.
Uracil <=> Pseudouridine 5'-phosphate. Uracil + D-Ribose 5-phosphate <=> Pseudouridine 5'-phosphate + H2O (R01055, EC 4.2.1.70). Catalysed by pseudouridylate synthase: PYR68_09950.
CDP <=> CMP. ATP + CMP <=> ADP + CDP (R00512, EC 2.7.4.25). Catalysed by CMP/dCMP kinase: cmk (PYR68_20230).
dCTP <=> dUTP. dCTP + H2O <=> dUTP + Ammonia (R02325, EC 3.5.4.13). Catalysed by dCTP deaminase: PYR68_00995.
dUDP <=> dUMP. ATP + dUMP <=> ADP + dUDP (R02098, EC 2.7.4.9). Catalysed by dTMP kinase: tmk.
L-Lysine <=> (3S)-3,6-Diaminohexanoate (R00461, EC 5.4.3.2). Catalysed by lysine 2,3-aminomutase: PYR68_19215.
D-Lysine <=> 6-Amino-2-oxohexanoate. D-Lysine + 2-Oxo acid <=> 6-Amino-2-oxohexanoate + D-Amino acid (R02851, EC 2.6.1.21). Catalysed by D-alanine transaminase: PYR68_08415.
L-Serine <=> Dehydroalanine. L-Serine <=> Dehydroalanine + H2O (R00590, EC 4.3.1.17). Catalysed by L-serine dehydratase: PYR68_09465; L-serine/L-threonine ammonia-lyase: PYR68_19490.
L-Serine <=> 5,10-Methylenetetrahydromethanopterin. L-Serine + 5,6,7,8-Tetrahydromethanopterin <=> 5,10-Methylenetetrahydromethanopterin + Glycine + H2O (R09099, EC 2.1.2.1). Catalysed by glycine hydroxymethyltransferase: PYR68_05850.
D-Glycerate <=> 2-Hydroxy-3-oxopropanoate. D-Glycerate + NAD+ <=> 2-Hydroxy-3-oxopropanoate + NADH + H+ (R01745, EC 1.1.1.60). Catalysed by 2-hydroxy-3-oxopropionate reductase: PYR68_10485.
D-Glycerate <=> 2-Hydroxy-3-oxopropanoate. D-Glycerate + NADP+ <=> 2-Hydroxy-3-oxopropanoate + NADPH + H+ (R01747, EC 1.1.1.60). Catalysed by 2-hydroxy-3-oxopropionate reductase: PYR68_10485.
N-Acetyl-D-glucosamine <=> N-Acetyl-alpha-D-glucosamine 1-phosphate. N-Acetyl-D-glucosamine + ATP <=> N-Acetyl-alpha-D-glucosamine 1-phosphate + ADP (R08968, EC 2.7.1.162, 2.7.1.-). Catalysed by N-acetylmuramate 1-kinase: tsaE.
Chitobiose <=> N-Acetyl-D-glucosamine. Chitobiose + H2O <=> 2 N-Acetyl-D-glucosamine (R00022, EC 3.2.1.52). Catalysed by beta-N-acetylhexosaminidase: nagZ (PYR68_07460); hexosaminidase: PYR68_17025.
Uroporphyrinogen I <=> Coproporphyrinogen I. Uroporphyrinogen I <=> Coproporphyrinogen I + 4 CO2 (R04972, EC 4.1.1.37). Catalysed by uroporphyrinogen decarboxylase: hemE.
Heme <=> Heme O. Heme + H2O + trans,trans-Farnesyl diphosphate <=> Heme O + Diphosphate (R07411, EC 2.5.1.141). Catalysed by heme o synthase: PYR68_03015.
Heme O <=> Heme A. Heme O + H2O + 2 Acceptor <=> Heme A + 2 Reduced acceptor (R07412, EC 1.17.99.9). Catalysed by heme a synthase: PYR68_06135.
Hydroxyproline <=> L-1-Pyrroline-3-hydroxy-5-carboxylate. Hydroxyproline + NAD+ <=> L-1-Pyrroline-3-hydroxy-5-carboxylate + NADH + H+ (R03291, EC 1.5.1.2). Catalysed by pyrroline-5-carboxylate reductase: proC.
Hydroxyproline <=> L-1-Pyrroline-3-hydroxy-5-carboxylate. Hydroxyproline + NADP+ <=> L-1-Pyrroline-3-hydroxy-5-carboxylate + NADPH + H+ (R03293, EC 1.5.1.2). Catalysed by pyrroline-5-carboxylate reductase: proC.
alpha-D-Ribose 1-phosphate <=> D-Ribose 5-phosphate (R01057, EC 5.4.2.2, 5.4.2.7). Catalysed by phosphoglucomutase: PYR68_16545; phosphopentomutase: PYR68_20760.
UMP <=> UTP. UTP + H2O <=> UMP + Diphosphate (R00662, EC 3.6.1.9, 3.6.1.-). Catalysed by nucleoside triphosphate diphosphatase: mazG; nucleoside triphosphate pyrophosphatase: PYR68_01315, PYR68_19685.
UMP <=> Uridine. UMP + H2O <=> Uridine + Orthophosphate (R00963, EC 3.1.3.5). Catalysed by 5'/3'-nucleotidase: surE; 5'-nucleotidase / UDP-sugar diphosphatase: PYR68_16275.
UMP <=> Uracil. UMP + Diphosphate <=> Uracil + 5-Phospho-alpha-D-ribose 1-diphosphate (R00966, EC 2.4.2.9). Catalysed by uracil phosphoribosyltransferase: upp (PYR68_20750).
Thiamin diphosphate <=> Thiamin triphosphate. Thiamin diphosphate + ADP <=> Thiamin triphosphate + AMP (R11319, EC 2.7.4.3). Catalysed by adenylate kinase: PYR68_06795.
Inositol 1-phosphate <=> myo-Inositol. Inositol 1-phosphate + H2O <=> myo-Inositol + Orthophosphate (R01185, EC 3.1.3.25). Catalysed by myo-inositol-1(or 4)-monophosphatase: PYR68_02465, PYR68_16105.
myo-Inositol <=> 2,4,6/3,5-Pentahydroxycyclohexanone. myo-Inositol + NAD+ <=> 2,4,6/3,5-Pentahydroxycyclohexanone + NADH + H+ (R01183, EC 1.1.1.18). Catalysed by myo-inositol 2-dehydrogenase / D-chiro-inositol 1-dehydrogenase: PYR68_04370, iolG (PYR68_14260).
2,4,6/3,5-Pentahydroxycyclohexanone <=> 3D-3,5/4-Trihydroxycyclohexane-1,2-dione. 2,4,6/3,5-Pentahydroxycyclohexanone <=> 3D-3,5/4-Trihydroxycyclohexane-1,2-dione + H2O (R02782, EC 4.2.1.44). Catalysed by inosose dehydratase: iolE (PYR68_05135).
3D-3,5/4-Trihydroxycyclohexane-1,2-dione <=> 5-Deoxy-D-glucuronate. 3D-3,5/4-Trihydroxycyclohexane-1,2-dione + H2O <=> 5-Deoxy-D-glucuronate (R08603, EC 3.7.1.22). Catalysed by 3D-(3,5/4)-trihydroxycyclohexane-1,2-dione acylhydrolase (decyclizing): iolD (PYR68_05140).
5-Deoxy-D-glucuronate <=> 2-Deoxy-5-keto-D-gluconic acid (R08503, EC 5.3.1.30). Catalysed by 5-deoxy-glucuronate isomerase: iolB (PYR68_05130).
Menaquinone <=> Menaquinol. Menaquinone + H+ + NADH <=> Menaquinol + NAD+ (R02964, EC 1.6.5.2). Catalysed by NAD(P)H dehydrogenase (quinone): PYR68_21110; NAD(P)H dehydrogenase (quinone): PYR68_12260.
4-Hydroxybenzoate <=> 3,4-Dihydroxybenzoate. 4-Hydroxybenzoate + Oxygen + NADPH + H+ <=> 3,4-Dihydroxybenzoate + NADP+ + H2O (R01298, EC 1.14.13.2). Catalysed by p-hydroxybenzoate 3-monooxygenase: pobA (PYR68_15640).
2-Polyprenyl-6-methoxyphenol <=> 2-Polyprenyl-6-methoxy-1,4-benzoquinone. 2-Polyprenyl-6-methoxyphenol + Oxygen <=> 2-Polyprenyl-6-methoxy-1,4-benzoquinone + H2O (R08773, EC 1.14.13.-). Catalysed by 2-octaprenyl-6-methoxyphenol hydroxylase: PYR68_08460, PYR68_18875.
2-Polyprenyl-6-methoxy-1,4-benzoquinone <=> 2-Polyprenyl-3-methyl-6-methoxy-1,4-benzoquinone. 2-Polyprenyl-6-methoxy-1,4-benzoquinone + S-Adenosyl-L-methionine <=> 2-Polyprenyl-3-methyl-6-methoxy-1,4-benzoquinone + S-Adenosyl-L-homocysteine (R08774). Catalysed by demethylmenaquinone methyltransferase / 2-methoxy-6-polyprenyl-1,4-benzoquinol methylase: ubiE.
2-Polyprenyl-3-methyl-6-methoxy-1,4-benzoquinone <=> 2-Polyprenyl-3-methyl-5-hydroxy-6-methoxy-1,4-benzoquinone. 2-Polyprenyl-3-methyl-6-methoxy-1,4-benzoquinone + Reduced acceptor + Oxygen <=> 2-Polyprenyl-3-methyl-5-hydroxy-6-methoxy-1,4-benzoquinone + Acceptor + H2O (R08775, EC 1.14.13.-). Catalysed by 3-demethoxyubiquinol 3-hydroxylase: PYR68_10110.
meso-2,6-Diaminoheptanedioate <=> UDP-N-acetylmuramoyl-L-alanyl-gamma-D-glutamyl-meso-2,6-diaminopimelate. ATP + UDP-N-acetylmuramoyl-L-alanyl-D-glutamate + meso-2,6-Diaminoheptanedioate <=> ADP + Orthophosphate + UDP-N-acetylmuramoyl-L-alanyl-gamma-D-glutamyl-meso-2,6-diaminopimelate (R02788, EC 6.3.2.13). Catalysed by UDP-N-acetylmuramoyl-L-alanyl-D-glutamate--2,6-diaminopimelate ligase: PYR68_12705.
UDP-N-acetylmuramoyl-L-alanyl-gamma-D-glutamyl-meso-2,6-diaminopimelate <=> UDP-N-acetylmuramoyl-L-alanyl-D-glutamyl-6-carboxy-L-lysyl-D-alanyl-D-alanine. ATP + UDP-N-acetylmuramoyl-L-alanyl-gamma-D-glutamyl-meso-2,6-diaminopimelate + D-Alanyl-D-alanine <=> ADP + Orthophosphate + UDP-N-acetylmuramoyl-L-alanyl-D-glutamyl-6-carboxy-L-lysyl-D-alanyl-D-alanine (R04617, EC 6.3.2.10). Catalysed by UDP-N-acetylmuramoyl-tripeptide--D-alanyl-D-alanine ligase: PYR68_12700.
UDP-N-acetylmuramoyl-L-alanyl-D-glutamyl-6-carboxy-L-lysyl-D-alanyl-D-alanine <=> Undecaprenyl-diphospho-N-acetylmuramoyl-L-alanyl-D-glutamyl-meso-2,6-diaminopimeloyl-D-alanyl-D-alanine. UDP-N-acetylmuramoyl-L-alanyl-D-glutamyl-6-carboxy-L-lysyl-D-alanyl-D-alanine + di-trans,poly-cis-Undecaprenyl phosphate <=> UMP + Undecaprenyl-diphospho-N-acetylmuramoyl-L-alanyl-D-glutamyl-meso-2,6-diaminopimeloyl-D-alanyl-D-alanine (R05630, EC 2.7.8.13). Catalysed by phospho-N-acetylmuramoyl-pentapeptide-transferase: mraY (PYR68_12695).
Undecaprenyl-diphospho-N-acetylmuramoyl-L-alanyl-D-glutamyl-meso-2,6-diaminopimeloyl-D-alanyl-D-alanine <=> Undecaprenyl-diphospho-N-acetylmuramoyl-(N-acetylglucosamine)-L-alanyl-D-glutamyl-meso-2,6-diaminopimeloyl-D-alanyl-D-alanine. Undecaprenyl-diphospho-N-acetylmuramoyl-L-alanyl-D-glutamyl-meso-2,6-diaminopimeloyl-D-alanyl-D-alanine + UDP-N-acetyl-alpha-D-glucosamine <=> Undecaprenyl-diphospho-N-acetylmuramoyl-(N-acetylglucosamine)-L-alanyl-D-glutamyl-meso-2,6-diaminopimeloyl-D-alanyl-D-alanine + UDP (R05032, EC 2.4.1.227). Catalysed by UDP-N-acetylglucosamine--N-acetylmuramyl-(pentapeptide) pyrophosphoryl-undecaprenol N-acetylglucosamine transferase: murG (PYR68_12680).
UDP-glucose <=> D-Glucose 1-phosphate. UDP-glucose + H2O <=> UMP + D-Glucose 1-phosphate (R00287, EC 3.6.1.9). Catalysed by nucleoside triphosphate diphosphatase: mazG.
Sucrose <=> D-Glucose + D-Fructose. Sucrose + H2O <=> D-Fructose + D-Glucose (R00801, EC 3.2.1.20). Catalysed by alpha-glucosidase: PYR68_01815, PYR68_13870.
UDP-glucose <=> alpha,alpha'-Trehalose 6-phosphate. UDP-glucose + alpha-D-Glucose 6-phosphate <=> UDP + alpha,alpha'-Trehalose 6-phosphate (R02737, EC 2.4.1.15). Catalysed by trehalose 6-phosphate synthase: otsA (PYR68_00600).
UDP-glucose <=> Cellulose. UDP-glucose + Cellulose <=> UDP + Cellulose (R02889, EC 2.4.1.12). Catalysed by cellulose synthase (UDP-forming): bcsA (PYR68_06015).
Cellobiose <=> D-Glucose. Cellobiose + H2O <=> 2 D-Glucose (R00306, EC 3.2.1.21). Catalysed by beta-glucosidase: PYR68_16790.
Cellulose <=> Cellodextrin. Cellulose + H2O <=> Cellulose + Cellodextrin (R11307, EC 3.2.1.4). Catalysed by endoglucanase: PYR68_20100, PYR68_20900.
Cellodextrin <=> Cellobiose. Cellodextrin + (n-2) H2O <=> (n-2) D-Glucose + Cellobiose (R02887, EC 3.2.1.21). Catalysed by beta-glucosidase: PYR68_16790.
Cellodextrin <=> Cellobiose (R11308, EC 3.2.1.4). Catalysed by endoglucanase: PYR68_20100, PYR68_20900.
beta-D-Glucoside <=> D-Glucose. beta-D-Glucoside + H2O <=> D-Glucose + ROH (R03527, EC 3.2.1.21). Catalysed by beta-glucosidase: PYR68_16790.
5-Dehydro-4-deoxy-D-glucarate <=> 2,5-Dioxopentanoate. 5-Dehydro-4-deoxy-D-glucarate <=> 2,5-Dioxopentanoate + H2O + CO2 (R02279, EC 4.2.1.41). Catalysed by 5-dehydro-4-deoxyglucarate dehydratase: kdgD (PYR68_08685).
2,5-Dioxopentanoate <=> 2-Oxoglutarate. 2,5-Dioxopentanoate + NAD+ + H2O <=> 2-Oxoglutarate + NADH + H+ (R11768, EC 1.2.1.-). Catalysed by alpha-ketoglutaric semialdehyde dehydrogenase: PYR68_14220.
L-Arabinonate <=> 2-Dehydro-3-deoxy-L-arabinonate. L-Arabinonate <=> 2-Dehydro-3-deoxy-L-arabinonate + H2O (R02522, EC 4.2.1.25). Catalysed by L-arabonate dehydrase: araD (PYR68_14215).
O-Succinyl-L-homoserine <=> L-Homocysteine. O-Succinyl-L-homoserine + Hydrogen sulfide <=> L-Homocysteine + Succinate (R01288, EC 2.5.1.-). Catalysed by O-succinylhomoserine sulfhydrylase: PYR68_00990.
(Indol-3-yl)acetamide <=> 3-Indoleacetonitrile. (Indol-3-yl)acetamide <=> 3-Indoleacetonitrile + H2O (R04020, EC 4.2.1.84). Catalysed by nitrile hydratase subunit alpha: nthA (PYR68_12335); nitrile hydratase subunit beta: nthB (PYR68_12330).
3-Oxoadipate <=> 2-Maleylacetate. 3-Oxoadipate + NAD+ <=> 2-Maleylacetate + NADH + H+ (R02988, EC 1.3.1.32). Catalysed by maleylacetate reductase: PYR68_15375.
3-Oxoadipate <=> 2-Maleylacetate. 3-Oxoadipate + NADP+ <=> 2-Maleylacetate + NADPH + H+ (R02989, EC 1.3.1.32). Catalysed by maleylacetate reductase: PYR68_15375.
Nicotinate D-ribonucleotide <=> Nicotinate. Nicotinate D-ribonucleotide + Diphosphate + ADP + Orthophosphate <=> Nicotinate + 5-Phospho-alpha-D-ribose 1-diphosphate + ATP + H2O + H+ (R01724, EC 6.3.4.21). Catalysed by nicotinate phosphoribosyltransferase: pncB (PYR68_20665).
Nicotinate <=> Nicotinamide. Nicotinamide + H2O <=> Nicotinate + Ammonia (R01268, EC 3.5.1.19). Catalysed by nicotinamidase/pyrazinamidase: pncA (PYR68_12545).
Nicotinate D-ribonucleotide <=> Deamino-NAD+. Deamino-NAD+ + H2O <=> AMP + Nicotinate D-ribonucleotide (R03004, EC 3.6.1.22, 3.6.1.9). Catalysed by NAD+ diphosphatase: nudC (PYR68_20390); nucleoside triphosphate diphosphatase: mazG.
Nicotinate D-ribonucleotide <=> Nicotinate D-ribonucleoside. Nicotinate D-ribonucleotide + H2O <=> Nicotinate D-ribonucleoside + Orthophosphate (R03346, EC 3.1.3.5). Catalysed by 5'/3'-nucleotidase: surE; 5'-nucleotidase / UDP-sugar diphosphatase: PYR68_16275.
Nicotinate D-ribonucleoside <=> Nicotinate. Nicotinate D-ribonucleoside + Orthophosphate <=> Nicotinate + alpha-D-Ribose 1-phosphate + H+ (R02295, EC 2.4.2.1). Catalysed by purine-nucleoside phosphorylase: PYR68_20730.
NAD+ <=> NADP+. ATP + NAD+ <=> ADP + NADP+ (R00104, EC 2.7.1.23). Catalysed by NAD+ kinase: PYR68_06555.
NAD+ <=> NADP+. NADPH + NAD+ <=> NADP+ + NADH (R00112, EC 1.6.1.1). Catalysed by NAD(P) transhydrogenase: sthA (PYR68_07590).
NAD+ <=> NADP+. NADPH + NAD+ + H+ <=> NADP+ + NADH + H+ (R13176, EC 7.1.1.1). Catalysed by proton-translocating NAD(P)+ transhydrogenase subunit alpha: PYR68_16625, PYR68_16630; proton-translocating NAD(P)+ transhydrogenase subunit beta: PYR68_16620.
dGDP <=> dGTP. dGTP + Pyruvate <=> dGDP + Phosphoenolpyruvate (R01858, EC 2.7.1.40). Catalysed by pyruvate kinase: pyk.
dGDP <=> dGMP. ATP + dGMP <=> ADP + dGDP (R02090, EC 2.7.4.8). Catalysed by guanylate kinase: gmk.
dCDP <=> dCMP. ATP + dCMP <=> ADP + dCDP (R01665, EC 2.7.4.25). Catalysed by CMP/dCMP kinase: cmk.
L-Alanine <=> Pyruvate. L-Alanine + NAD+ + H2O <=> Pyruvate + Ammonia + NADH + H+ (R00396, EC 1.4.1.1). Catalysed by alanine dehydrogenase: ald (PYR68_07220).
L-Alanine <=> D-Alanine (R00401, EC 5.1.1.1). Catalysed by alanine racemase: alr (PYR68_05465).
2,3-Dihydroxytoluene <=> 2-Hydroxy-6-keto-2,4-heptadienoate. 2,3-Dihydroxytoluene + Oxygen <=> 2-Hydroxy-6-keto-2,4-heptadienoate (R04089, EC 1.13.11.2). Catalysed by catechol 2,3-dioxygenase: PYR68_04490.
Formate <=> CO2. Formate + NAD+ <=> H+ + CO2 + NADH (R00519, EC 1.17.1.9). Catalysed by formate dehydrogenase major subunit: fdhF (PYR68_18215); formate dehydrogenase iron-sulfur subunit: PYR68_18220; formate dehydrogenase subunit delta: PYR68_18205; formate dehydrogenase subunit gamma: PYR68_18225.
D-Arginine <=> 5-Guanidino-2-oxopentanoate. D-Arginine + 2-Oxo acid <=> 5-Guanidino-2-oxopentanoate + D-Amino acid (R02924, EC 2.6.1.21). Catalysed by D-alanine transaminase: PYR68_08415.
Indole <=> L-Tryptophan. L-Serine + Indole <=> L-Tryptophan + H2O (R00674, EC 4.2.1.20). Catalysed by tryptophan synthase alpha chain: trpA; tryptophan synthase beta chain: trpB.
3-Dehydroshikimate <=> Shikimate. Shikimate + NAD+ <=> 3-Dehydroshikimate + NADH + H+ (R06847, EC 1.1.1.24). Catalysed by quinate/shikimate dehydrogenase (NAD+): PYR68_08115.
Pyridoxal phosphate <=> Pyridoxamine phosphate. Pyridoxamine phosphate + H2O + Oxygen <=> Pyridoxal phosphate + Ammonia + Hydrogen peroxide (R00277, EC 1.4.3.5). Catalysed by pyridoxamine 5'-phosphate oxidase: pdxH.
Pyridoxamine phosphate <=> Pyridoxamine. ATP + Pyridoxamine <=> ADP + Pyridoxamine phosphate (R02493, EC 2.7.1.35). Catalysed by pyridoxine kinase: pdxY.
D-Gluconic acid <=> D-Glucono-1,5-lactone. D-Glucono-1,5-lactone + H2O <=> D-Gluconic acid (R01519, EC 3.1.1.17). Catalysed by gluconolactonase: PYR68_17115.
D-Glucono-1,5-lactone <=> beta-D-Glucose. beta-D-Glucose + NAD+ <=> D-Glucono-1,5-lactone + NADH + H+ (R01520, EC 1.1.1.47). Catalysed by glucose 1-dehydrogenase: PYR68_10890.
D-Glucono-1,5-lactone <=> beta-D-Glucose. beta-D-Glucose + NADP+ <=> D-Glucono-1,5-lactone + NADPH + H+ (R01521, EC 1.1.1.47). Catalysed by glucose 1-dehydrogenase: PYR68_10890.
D-Glucono-1,5-lactone <=> D-Glucose. D-Glucose + Ubiquinone <=> D-Glucono-1,5-lactone + Ubiquinol (R06620, EC 1.1.5.2). Catalysed by quinoprotein glucose dehydrogenase: PYR68_04430.
D-Gluconic acid <=> 6-Phospho-D-gluconate. ATP + D-Gluconic acid <=> ADP + 6-Phospho-D-gluconate (R01737, EC 2.7.1.12). Catalysed by gluconokinase: PYR68_02015.
O-Phospho-L-serine <=> L-Cysteine. O-Phospho-L-serine + Hydrogen sulfide <=> L-Cysteine + Orthophosphate (R07274, EC 2.5.1.47). Catalysed by cysteine synthase: PYR68_07245, cysK.
Thiamine <=> 5-(2-Hydroxyethyl)-4-methylthiazole + 4-Amino-5-hydroxymethyl-2-methylpyrimidine. Thiamine + H2O <=> 4-Amino-5-hydroxymethyl-2-methylpyrimidine + 5-(2-Hydroxyethyl)-4-methylthiazole + H+ (R02133, EC 3.5.99.2). Catalysed by thiaminase (transcriptional activator TenA): tenA (PYR68_20965).
4-Amino-5-aminomethyl-2-methylpyrimidine <=> 4-Amino-5-hydroxymethyl-2-methylpyrimidine. 4-Amino-5-aminomethyl-2-methylpyrimidine + H2O <=> 4-Amino-5-hydroxymethyl-2-methylpyrimidine + Ammonia (R09993, EC 3.5.99.2). Catalysed by thiaminase (transcriptional activator TenA): tenA.
Thymine <=> Thymidine. Thymidine + Orthophosphate <=> Thymine + 2-Deoxy-D-ribose 1-phosphate (R01570, EC 2.4.2.4). Catalysed by thymidine phosphorylase: deoA (PYR68_20740).
Thymidine <=> dTMP. ATP + Thymidine <=> ADP + dTMP (R01567, EC 2.7.1.21). Catalysed by thymidine kinase: PYR68_13805.
dTTP <=> dTMP. dTTP + H2O <=> dTMP + Diphosphate (R11323, EC 3.6.1.9, 3.6.1.-). Catalysed by nucleoside triphosphate diphosphatase: mazG; nucleoside triphosphate pyrophosphatase: PYR68_01315, PYR68_19685.
Thymidine <=> dTMP. dTMP + H2O <=> Thymidine + Orthophosphate (R01569, EC 3.1.3.5, 3.1.3.89). Catalysed by 5'/3'-nucleotidase: surE; 5'-nucleotidase: PYR68_05310; 5'-nucleotidase / UDP-sugar diphosphatase: PYR68_16275.
3-Hydroxypimeloyl-CoA <=> 3-Oxopimeloyl-CoA. 3-Hydroxypimeloyl-CoA + NAD+ <=> 3-Oxopimeloyl-CoA + NADH + H+ (R05305, EC 1.1.1.35). Catalysed by 3-hydroxyacyl-CoA dehydrogenase / enoyl-CoA hydratase / 3-hydroxybutyryl-CoA epimerase: PYR68_01165.
Biotin <=> Biotinyl-5'-AMP. ATP + Biotin <=> Diphosphate + Biotinyl-5'-AMP (R01074, EC 6.3.4.15). Catalysed by BirA family transcriptional regulator, biotin operon repressor / biotin---[acetyl-CoA-carboxylase] ligase: PYR68_06395.
Biotinyl-5'-AMP <=> Holo-[carboxylase]. Biotinyl-5'-AMP + Apo-[carboxylase] <=> AMP + Holo-[carboxylase] (R05145, EC 6.3.4.15). Catalysed by BirA family transcriptional regulator, biotin operon repressor / biotin---[acetyl-CoA-carboxylase] ligase: PYR68_06395.
(S)-Allantoin <=> (R)(-)-Allantoin (R03925, EC 5.1.99.3). Catalysed by allantoin racemase: PYR68_12975.
(S)-Ureidoglycolate <=> Urea. (S)-Ureidoglycolate <=> Glyoxylate + Urea (R00776, EC 4.3.2.3). Catalysed by ureidoglycolate lyase: PYR68_14115.
Urea <=> HCO3-. Urea + 2 H2O <=> HCO3- + 2 Ammonia (R13420, EC 3.5.1.5). Catalysed by urease subunit alpha: ureC (PYR68_14910); urease subunit beta: PYR68_14925; urease subunit gamma: PYR68_14935.
HCO3- <=> CO2. HCO3- + H+ <=> CO2 + H2O (R10092, EC 4.2.1.1). Catalysed by carbonic anhydrase: PYR68_03545, PYR68_19550.
Maltose <=> D-Glucose. Maltose + H2O <=> 2 D-Glucose (R00028, EC 3.2.1.20). Catalysed by alpha-glucosidase: PYR68_01815, PYR68_13870.
Tetrahydrobiopterin <=> 4a-Hydroxytetrahydrobiopterin. L-Phenylalanine + Tetrahydrobiopterin + Oxygen <=> L-Tyrosine + 4a-Hydroxytetrahydrobiopterin (R07211, EC 1.14.16.1). Catalysed by phenylalanine-4-hydroxylase: PYR68_07065.
4a-Hydroxytetrahydrobiopterin <=> Dihydrobiopterin. 4a-Hydroxytetrahydrobiopterin <=> Dihydrobiopterin + H2O (R04734, EC 4.2.1.96). Catalysed by 4a-hydroxytetrahydrobiopterin dehydratase: PYR68_18670.
Tetrahydrobiopterin <=> 7,8-Dihydrobiopterin. Tetrahydrobiopterin + NADP+ <=> 7,8-Dihydrobiopterin + NADPH + H+ (R11765, EC 1.5.1.3). Catalysed by dihydrofolate reductase: PYR68_12420.
Naringenin <=> Naringenin 7-O-beta-D-glucoside. Naringenin 7-O-beta-D-glucoside + H2O <=> Naringenin + beta-D-Glucose (R13081, EC 3.2.1.21). Catalysed by beta-glucosidase: PYR68_16790.
(S)-4-Hydroxymandelonitrile <=> Dhurrin. Dhurrin + H2O <=> (S)-4-Hydroxymandelonitrile + beta-D-Glucose (R10035, EC 3.2.1.21). Catalysed by beta-glucosidase: PYR68_16790.
Reduced FMN <=> Dimethylbenzimidazole. Reduced FMN + Oxygen <=> Dimethylbenzimidazole + D-Erythrose 4-phosphate + H2O (R09083, EC 1.13.11.79). Catalysed by 5,6-dimethylbenzimidazole synthase: bluB (PYR68_10120).
2-Hydroxyhepta-2,4-dienedioate <=> 2,4-Dihydroxyhept-2-enedioate. 2-Hydroxyhepta-2,4-dienedioate + H2O <=> 2,4-Dihydroxyhept-2-enedioate (R06897, EC 4.2.1.-). Catalysed by 2-oxo-hept-3-ene-1,7-dioate hydratase: hpaH (PYR68_08075).
2-Oxohept-3-enedioate <=> 2,4-Dihydroxyhept-2-enedioate. 2-Oxohept-3-enedioate + H2O <=> 2,4-Dihydroxyhept-2-enedioate (R04132, EC 4.2.1.-). Catalysed by 2-oxo-hept-3-ene-1,7-dioate hydratase: hpaH.
S-(Hydroxymethyl)glutathione <=> S-Formylglutathione. S-(Hydroxymethyl)glutathione + NAD+ <=> S-Formylglutathione + NADH + H+ (R06983, EC 1.1.1.284). Catalysed by S-(hydroxymethyl)glutathione dehydrogenase / alcohol dehydrogenase: PYR68_09535.
Molybdoenzyme molybdenum cofactor <=> Guanylyl molybdenum cofactor. Molybdoenzyme molybdenum cofactor + GTP <=> Guanylyl molybdenum cofactor + Diphosphate (R11581, EC 2.7.7.77). Catalysed by molybdenum cofactor guanylyltransferase: mobA (PYR68_10350).
Propanoate <=> Propanoyl-CoA. ATP + Propanoate + CoA <=> AMP + Diphosphate + Propanoyl-CoA (R00925, EC 6.2.1.1, 6.2.1.17). Catalysed by acetyl-CoA synthetase: PYR68_17745, acs; propionyl-CoA synthetase: PYR68_19615.
Propanoate <=> Propanoyl-CoA. Acetyl-CoA + Propanoate <=> Acetate + Propanoyl-CoA (R00928, EC 2.8.3.1). Catalysed by propionate CoA-transferase: PYR68_06920.
Propanoate <=> Propanoyl phosphate. ATP + Propanoate <=> ADP + Propanoyl phosphate (R01353, EC 2.7.2.1). Catalysed by acetate kinase: PYR68_15625.
D-Tagatose 6-phosphate <=> D-Fructose 6-phosphate (R11623, EC 5.1.3.40). Catalysed by D-tagatose 6-phosphate 4-epimerase: PYR68_17255.
myo-Inositol 4-phosphate <=> myo-Inositol. myo-Inositol 4-phosphate + H2O <=> myo-Inositol + Orthophosphate (R01186, EC 3.1.3.25). Catalysed by myo-inositol-1(or 4)-monophosphatase: PYR68_02465, PYR68_16105.
Glycerone <=> Glycerone phosphate. Phosphoenolpyruvate + Glycerone <=> Pyruvate + Glycerone phosphate (R01012, EC 2.7.1.121). Catalysed by phosphoenolpyruvate---glycerone phosphotransferase subunit DhaK: dhaK (PYR68_11120); phosphoenolpyruvate---glycerone phosphotransferase subunit DhaL: dhaL (PYR68_11095); phosphoenolpyruvate---glycerone phosphotransferase subunit DhaM: dhaM (PYR68_11100).
4-Aminobutyraldehyde <=> 4-Aminobutanoate. 4-Aminobutyraldehyde + NAD+ + H2O <=> 4-Aminobutanoate + NADH + H+ (R02549, EC 1.2.1.19). Catalysed by aminobutyraldehyde dehydrogenase: PYR68_16910.
Putrescine <=> 4-Aminobutyraldehyde. Putrescine + Pyruvate <=> 4-Aminobutyraldehyde + L-Alanine (R08714, EC 2.6.1.113). Catalysed by putrescine---pyruvate transaminase: PYR68_05015.

Name of this pathway: Metabolic pathways - Rhizobium croatiense
KEGG pathway rct01100
